AGORA2 Pseudomonas putida TRO1: Benzoate degradation
Organism: Pseudomonas putida TRO1
11 reactions and 20 genes.
Reactions are grouped by the subsystem they have in other AGORA2 strains.

1. 2-Oxo-2,5-dihydrofuran-5-acetate delta3-delat2-isomerase (25K5O2AI), EC 5.3.3.4
   Muconolactone <=> 5-Oxo-4,5-dihydrofuran-2-acetate  (cytoplasm)
   Genes: C206_RS27530

2. 3-oxoadipate enol-lactone hydrolase (OXOAEL), EC 3.1.1.24
   5-Oxo-4,5-dihydrofuran-2-acetate + H2O => 3-Oxoadipate + H+  (cytoplasm)
   Genes: C206_RS04360

3. 4-oxalocrotonate tautomerase (2HMCOXT), EC 5.3.2.6
   2-Hydroxymuconate <=> 4-Oxalocrotonate  (cytoplasm)
   Genes: C206_RS12195 or C206_RS03420

4. protocatechuate 3,4-dioxygenase (34DCCBR), EC 1.13.11.3
   Protocatechuate + O2 => 3-Carboxy-cis,cis-muconate + 2 H+  (cytoplasm)
   Genes: C206_RS12885 or C206_RS12880

5. 2-Carboxy-2,5-dihydro-5-oxofuran-2-acetate lyase (decyclizing) (PCAB), EC 5.5.1.2
   2-Carboxy-2,5-dihydro-5-oxofuran-2-acetate <=> 3-Carboxy-cis,cis-muconate + H+  (cytoplasm)
   Genes: C206_RS04355

6. benzoate 1,2-dioxygenase (BZ12DOX), EC 1.14.12.10
   benzoate + H+ + NADH + O2 => cis-1,2-dihydroxycyclohexa-3,5-diene-1-carboxylate + NAD+  (cytoplasm)
   Genes: C206_RS15510 or C206_RS15515 or C206_RS13130 or C206_RS12115

7. 1,2-dihydrodihydroxybenzoate dehydrogenase (BZDIOLDH), EC 1.3.1.25
   cis-1,2-dihydroxycyclohexa-3,5-diene-1-carboxylate + NAD+ => Catechol + CO2 + H+ + NADH  (cytoplasm)
   Genes: C206_RS15500 or C206_RS13185

8. catechol 1,2-dioxygenase (CATDOX), EC 1.13.11.1
   Catechol + O2 => cis,cis-Muconate + H+  (cytoplasm)
   Genes: C206_RS14075 or C206_RS15490 or C206_RS27525

9. muconate cycloisomerase (MUCCYCI), EC 5.5.1.1
   cis,cis-Muconate + H+ <=> mucolactone  (cytoplasm)
   Genes: C206_RS27535

10. Benzoate 1,2-dioxygenase, NADP (BZ12DOXy), EC 1.14.12.10
   benzoate + H+ + NADPH + O2 => cis-1,2-dihydroxycyclohexa-3,5-diene-1-carboxylate + NADP+  (cytoplasm)
   Genes: C206_RS15510 or C206_RS15515 or C206_RS13130 or C206_RS12115

11. 4-carboxymuconolactone decarboxylase (CMLDC), EC 4.1.1.44
   2-Carboxy-2,5-dihydro-5-oxofuran-2-acetate + H+ => 5-Oxo-4,5-dihydrofuran-2-acetate + CO2  (cytoplasm)
   Genes: C206_RS27390 or C206_RS26035 or C206_RS04365

Genes: C206_RS27530, C206_RS12195, C206_RS03420, C206_RS12885, C206_RS12880, C206_RS15510, C206_RS15515, C206_RS13130, C206_RS12115, C206_RS15500, C206_RS13185, C206_RS14075, C206_RS15490, C206_RS27525, C206_RS27390, C206_RS26035, C206_RS04365, C206_RS27535, C206_RS04360, C206_RS04355